Cardiolipin Biosynthesis CL(12:0/a-15:0/i-17:0/i-24:0) (SMP0192331)

Organism: Homo sapiens
Category: Metabolite Pathway / Metabolic

Description
Cardiolipin (CL) is an important component of the inner mitochondrial membrane where it constitutes about 20% of the total lipid composition. It is essential for the optimal function of numerous enzymes that are involved in mitochondrial energy metabolism (Wikipedia). Cardiolipin biosynthesis occurs mainly in the mitochondria, but there also exists an alternative synthesis route for CDP-diacylglycerol that takes place in the endoplasmic reticulum. This second route may supplement this pathway. All membrane-localized enzymes are coloured dark green in the image. First, dihydroxyacetone phosphate (or glycerone phosphate) from glycolysis is used by the cytosolic enzyme glycerol-3-phosphate dehydrogenase [NAD(+)] to synthesize sn-glycerol 3-phosphate. Second, the mitochondrial outer membrane enzyme glycerol-3-phosphate acyltransferase esterifies an acyl-group to the sn-1 position of sn-glycerol 3-phosphate to form 1-acyl-sn-glycerol 3-phosphate (lysophosphatidic acid or LPA). Third, the enzyme 1-acyl-sn-glycerol-3-phosphate acyltransferase converts LPA into phosphatidic acid (PA or 1,2-diacyl-sn-glycerol 3-phosphate) by esterifying an acyl-group to the sn-2 position of the glycerol backbone. PA is then transferred to the inner mitochondrial membrane to continue cardiolipin synthesis. Fourth, magnesium-dependent phosphatidate cytidylyltransferase catalyzes the conversion of PA into CDP-diacylglycerol. Fifth, CDP-diacylglycerol--glycerol-3-phosphate 3-phosphatidyltransferase synthesizes phosphatidylglycerophosphate (PGP). Sixth, phosphatidylglycerophosphatase and protein-tyrosine phosphatase dephosphorylates PGP to form phosphatidylglycerol (PG). Last, cardiolipin synthase catalyzes the synthesis of cardiolipin by transferring a phosphatidyl group from a second CDP-diacylglycerol to PG. It requires a divalent metal cation cofactor.

Reactions among these elements
1. Dihydroxyacetone phosphate + NADH => Glycerol 3-phosphate + NAD; catalysed by Glycerol-3-phosphate dehydrogenase [NAD(+)], cytoplasmic (GPD1)
2. Lauroyl-CoA + Glycerol 3-phosphate => Coenzyme A + LysoPA(12:0/0:0); catalysed by Glycerol-3-phosphate acyltransferase (GPAM), glycerol-3-phosphate acyltransferase

Proteins
Glycerol-3-phosphate dehydrogenase [NAD(+)], cytoplasmic (GPD1, P21695); 1-Acyl-sn-glycerol-3-phosphate acyltransferase epsilon (AGPAT5, Q9NUQ2); Phosphatidate cytidylyltransferase 2 (CDS2, O95674); CDP-diacylglycerol--glycerol-3-phosphate 3-phosphatidyltransferase, mitochondrial (PGS1, Q32NB8); Phosphatidylglycerophosphatase and protein-tyrosine phosphatase 1 (PTPMT1, Q8WUK0); Cardiolipin synthase (CRLS1, Q9UJA2); Glycerol-3-phosphate acyltransferase

Genes in the diagram
GPAM

Metabolites
Anteisopentadecanoyl-CoA; CDP-DG(i-17:0/i-24:0); Coenzyme A; Cytidine monophosphate; Cytidine triphosphate; Dihydroxyacetone phosphate; Glycerol 3-phosphate; Hydrogen Ion; Lauroyl-CoA; LysoPA(12:0/0:0); NAD; NADH; PG(16:0/16:0); Phosphate; Pyrophosphate; Water

References
PMID 16678169, PMID 21173190, PMID 22409430, PMID 16460752, PMID 24549054, PMID 7772607, PMID 14702039, PMID 17974005